One subsystem of AGORA2 Vibrio fluvialis 560, a genome-scale metabolic model of Vibrio fluvialis 560, version 2.01: 316 reactions (part 2 of 2).

157. Glycyl-L-glutamate diffusion extracellular to periplasm
   Glycyl-L-glutamate [extracellular space] <=> Glycyl-L-glutamate [periplasm]

158. Glycyl-L-glutamate transport via ABC system, periplasmatic
   ATP [cytosol] + Glycyl-L-glutamate [periplasm] + H2O [cytosol] => ADP [cytosol] + Glycyl-L-glutamate [cytosol] + H+ [cytosol] + phosphate [cytosol]

159. Glycylleucine diffusion extracellular to periplasm
   Glycylleucine [extracellular space] <=> Glycylleucine [periplasm]

160. Transport of Glycylleucine by the Apical Pept1 Amino Acid Transporters, periplasmatic
   Glycylleucine [periplasm] + H+ [periplasm] => Glycylleucine [cytosol] + H+ [cytosol]

161. Glycyl-L-methionine diffusion extracellular to periplasm
   Glycyl-L-methionine [extracellular space] <=> Glycyl-L-methionine [periplasm]

162. Glycyl-L-methionine transport via ABC system, periplasmatic
   ATP [cytosol] + Glycyl-L-methionine [periplasm] + H2O [cytosol] => ADP [cytosol] + Glycyl-L-methionine [cytosol] + H+ [cytosol] + phosphate [cytosol]

163. Glycylphenylalanine diffusion extracellular to periplasm
   Glycylphenylalanine [extracellular space] <=> Glycylphenylalanine [periplasm]

164. Glycyl-L-phenylalanine transport via ABC system, periplasmatic
   ATP [cytosol] + Glycylphenylalanine [periplasm] + H2O [cytosol] => ADP [cytosol] + Glycylphenylalanine [cytosol] + H+ [cytosol] + phosphate [cytosol]

165. Glycylproline diffusion extracellular to periplasm
   Glycylproline [extracellular space] <=> Glycylproline [periplasm]

166. Glycyl-L-proline transport via ABC system, periplasmatic
   ATP [cytosol] + Glycylproline [periplasm] + H2O [cytosol] => ADP [cytosol] + Glycylproline [cytosol] + H+ [cytosol] + phosphate [cytosol]

167. Glycyl-L-tyrosine diffusion extracellular to periplasm
   Glycyl-L-tyrosine [extracellular space] <=> Glycyl-L-tyrosine [periplasm]

168. Glycyl-L-tyrosine transport via ABC system, periplasmatic
   ATP [cytosol] + Glycyl-L-tyrosine [periplasm] + H2O [cytosol] => ADP [cytosol] + Glycyl-L-tyrosine [cytosol] + H+ [cytosol] + phosphate [cytosol]

169. Guanine diffusion extracellular to periplasm
   Guanine [extracellular space] <=> Guanine [periplasm]

170. guanine transport in via proton symport, periplasmatic
   Guanine [periplasm] + H+ [periplasm] => Guanine [cytosol] + H+ [cytosol]

171. Water diffusion extracellular to periplasm
   H2O [extracellular space] <=> H2O [periplasm]

172. H2O Transport via Diffusion, periplasmatic
   H2O [periplasm] <=> H2O [cytosol]

173. Hexadecanoate (n-C16:0) diffusion extracellular to periplasm
   Hexadecanoate (n-C16:0) [extracellular space] <=> Hexadecanoate (n-C16:0) [periplasm]

174. Hexadecanoate transport via proton symport, periplasmatic
   H+ [periplasm] + Hexadecanoate (n-C16:0) [periplasm] => H+ [cytosol] + Hexadecanoate (n-C16:0) [cytosol]

175. Mercury (Hg+2) ABC transporter, periplasmatic
   ATP [cytosol] + H2O [cytosol] + Hg2+ [cytosol] => ADP [cytosol] + H+ [cytosol] + Hg2+ [periplasm] + phosphate [cytosol]

176. Hg2+ diffusion extracellular to periplasm
   Hg2+ [extracellular space] <=> Hg2+ [periplasm]

177. L-histidine diffusion extracellular to periplasm
   L-histidine [extracellular space] <=> L-histidine [periplasm]

178. L-histidine transport via ABC system, periplasmatic, EC 3.6.3.21
   ATP [cytosol] + H2O [cytosol] + L-histidine [periplasm] => ADP [cytosol] + H+ [cytosol] + L-histidine [cytosol] + phosphate [cytosol]

179. Hypoxanthine diffusion extracellular to periplasm
   Hypoxanthine [extracellular space] <=> Hypoxanthine [periplasm]

180. Hypoxanthine transport irreversible, periplasmatic
   Hypoxanthine [periplasm] => Hypoxanthine [cytosol]

181. proton diffusion extracellular to periplasm
   H+ [extracellular space] <=> H+ [periplasm]

182. L-isoleucine diffusion extracellular to periplasm
   L-isoleucine [extracellular space] <=> L-isoleucine [periplasm]

183. L-isoleucine reversible transport via proton symport, periplasmatic
   H+ [periplasm] + L-isoleucine [periplasm] <=> H+ [cytosol] + L-isoleucine [cytosol]

184. Inosine diffusion extracellular to periplasm
   Inosine [extracellular space] <=> Inosine [periplasm]

185. Inosine Transport in via Proton Symport, Reversible, periplasmatic
   H+ [periplasm] + Inosine [periplasm] <=> H+ [cytosol] + Inosine [cytosol]

186. D-lactate diffusion extracellular to periplasm
   D-lactate [extracellular space] <=> D-lactate [periplasm]

187. D-Lactate Transport via Proton Symport, periplasmatic
   H+ [periplasm] + D-lactate [periplasm] <=> H+ [cytosol] + D-lactate [cytosol]

188. L-lactate diffusion extracellular to periplasm
   L-lactate [extracellular space] <=> L-lactate [periplasm]

189. L-Lactate Reversible Transport via Proton Symport, periplasmatic
   H+ [periplasm] + L-lactate [periplasm] <=> H+ [cytosol] + L-lactate [cytosol]

190. L-leucine diffusion extracellular to periplasm
   L-leucine [extracellular space] <=> L-leucine [periplasm]

191. L-leucine reversible transport via proton symport, periplasmatic
   H+ [periplasm] + L-leucine [periplasm] <=> H+ [cytosol] + L-leucine [cytosol]

192. L-lysine diffusion extracellular to periplasm
   L-lysine [extracellular space] <=> L-lysine [periplasm]

193. L-lysine transport via ABC system, periplasmatic, EC 3.6.3.21
   ATP [cytosol] + H2O [cytosol] + L-lysine [periplasm] => ADP [cytosol] + H+ [cytosol] + L-lysine [cytosol] + phosphate [cytosol]

194. L-lysine transport out via proton antiport reversible, periplasmatic
   H+ [periplasm] + L-lysine [cytosol] <=> H+ [cytosol] + L-lysine [periplasm]

195. Maltohexaose diffusion extracellular to periplasm
   Maltohexaose [extracellular space] <=> Maltohexaose [periplasm]

196. maltohexaose transport via ABC system, periplasmatic
   ATP [cytosol] + H2O [cytosol] + Maltohexaose [periplasm] => ADP [cytosol] + H+ [cytosol] + Maltohexaose [cytosol] + phosphate [cytosol]

197. maltotriose diffusion extracellular to periplasm
   maltotriose [extracellular space] <=> maltotriose [periplasm]

198. Maltotriose transport via ABC system, periplasmatic, EC 3.6.3
   ATP [cytosol] + H2O [cytosol] + maltotriose [periplasm] => ADP [cytosol] + H+ [cytosol] + maltotriose [cytosol] + phosphate [cytosol]

199. Maltose diffusion extracellular to periplasm
   Maltose [extracellular space] <=> Maltose [periplasm]

200. maltose transport via ABC system, periplasmatic, EC 3.6.3.19
   ATP [cytosol] + H2O [cytosol] + Maltose [periplasm] => ADP [cytosol] + H+ [cytosol] + Maltose [cytosol] + phosphate [cytosol]

201. maltose transport via PEP:Pyr PTS, periplasmatic
   Maltose [periplasm] + Phosphoenolpyruvate [cytosol] => Maltose 6-phosphate [cytosol] + Pyruvate [cytosol]

202. (S)-malate(2-) diffusion extracellular to periplasm
   L-malate [extracellular space] <=> L-malate [periplasm]

203. L-malate reversible transport via proton symport, periplasmatic
   H+ [periplasm] + L-malate [periplasm] <=> H+ [cytosol] + L-malate [cytosol]

204. D-Mannose diffusion extracellular to periplasm
   D-Mannose [extracellular space] <=> D-Mannose [periplasm]

205. mannose transport via ABC transporter, periplasmatic
   ATP [cytosol] + H2O [cytosol] + D-Mannose [periplasm] => ADP [cytosol] + H+ [cytosol] + D-Mannose [cytosol] + phosphate [cytosol]

206. D-mannose transport via PEP:Pyr PTS, periplasmatic
   D-Mannose [periplasm] + Phosphoenolpyruvate [cytosol] => D-Mannose 6-phosphate [cytosol] + Pyruvate [cytosol]

207. L-methionyl-L-alanine diffusion extracellular to periplasm
   L-methionyl-L-alanine [extracellular space] <=> L-methionyl-L-alanine [periplasm]

208. L-methionyl-L-alanine transport via ABC system, periplasmatic
   ATP [cytosol] + H2O [cytosol] + L-methionyl-L-alanine [periplasm] => ADP [cytosol] + H+ [cytosol] + L-methionyl-L-alanine [cytosol] + phosphate [cytosol]

209. L-methionine-R-sulfoxide diffusion extracellular to periplasm
   L-methionine-R-sulfoxide [extracellular space] <=> L-methionine-R-sulfoxide [periplasm]

210. L-methionine R-oxide transport via ABC system, periplasmatic
   ATP [cytosol] + H2O [cytosol] + L-methionine-R-sulfoxide [periplasm] => ADP [cytosol] + H+ [cytosol] + L-methionine-R-sulfoxide [cytosol] + phosphate [cytosol]

211. L-Methionine Sulfoxide diffusion extracellular to periplasm
   L-Methionine Sulfoxide [extracellular space] <=> L-Methionine Sulfoxide [periplasm]

212. L-methionine S-oxide transport via ABC system, periplasmatic
   ATP [cytosol] + H2O [cytosol] + L-Methionine Sulfoxide [periplasm] => ADP [cytosol] + H+ [cytosol] + L-Methionine Sulfoxide [cytosol] + phosphate [cytosol]

213. D-Methionine diffusion extracellular to periplasm
   D-Methionine [extracellular space] <=> D-Methionine [periplasm]

214. D-methionine transport via ABC system, periplasmatic
   ATP [cytosol] + H2O [cytosol] + D-Methionine [periplasm] => ADP [cytosol] + H+ [cytosol] + D-Methionine [cytosol] + phosphate [cytosol]

215. L-methionine diffusion extracellular to periplasm
   L-methionine [extracellular space] <=> L-methionine [periplasm]

216. L-methionine transport via ABC system, periplasmatic
   ATP [cytosol] + H2O [cytosol] + L-methionine [periplasm] => ADP [cytosol] + H+ [cytosol] + L-methionine [cytosol] + phosphate [cytosol]

217. magnesium diffusion extracellular to periplasm
   magnesium [extracellular space] <=> magnesium [periplasm]

218. magnesium transport via ABC system, periplasmatic
   ATP [cytosol] + H2O [cytosol] + magnesium [periplasm] => ADP [cytosol] + H+ [cytosol] + magnesium [cytosol] + phosphate [cytosol]

219. magnesium transport in/out via permease (no H+), periplasmatic
   magnesium [cytosol] <=> magnesium [periplasm]

220. Mn2+ diffusion extracellular to periplasm
   Mn2+ [extracellular space] <=> Mn2+ [periplasm]

221. manganese transport in via proton symport, periplasmatic
   H+ [periplasm] + Mn2+ [periplasm] => H+ [cytosol] + Mn2+ [cytosol]

222. D-Mannitol diffusion extracellular to periplasm
   D-Mannitol [extracellular space] <=> D-Mannitol [periplasm]

223. mannitol transport via PEP:Pyr PTS, periplasmatic
   D-Mannitol [periplasm] + Phosphoenolpyruvate [cytosol] => D-Mannitol 1-phosphate [cytosol] + Pyruvate [cytosol]

224. Sodium diffusion extracellular to periplasm
   Sodium [extracellular space] <=> Sodium [periplasm]

225. Sodium Proton Antiporter (H:Na Is 1:1), periplasmatic
   H+ [periplasm] + Sodium [cytosol] <=> H+ [cytosol] + Sodium [periplasm]

226. Transport of Ammonium ion, periplasmatic
   Ammonium [periplasm] <=> Ammonium [cytosol]

227. Ammonium diffusion extracellular to periplasm
   Ammonium [extracellular space] <=> Ammonium [periplasm]

228. Nitrite diffusion extracellular to periplasm
   Nitrite [extracellular space] <=> Nitrite [periplasm]

229. nitrite transport in via proton symport, irreversible, periplasmatic
   H+ [periplasm] + Nitrite [periplasm] => H+ [cytosol] + Nitrite [cytosol]

230. Nitrate diffusion extracellular to periplasm
   Nitrate [extracellular space] <=> Nitrate [periplasm]

231. nitrate transport via ABC system, periplasmatic, EC 3.6.3.26
   ATP [cytosol] + H2O [cytosol] + Nitrate [periplasm] => ADP [cytosol] + H+ [cytosol] + Nitrate [cytosol] + phosphate [cytosol]

232. O2 diffusion extracellular to periplasm
   O2 [extracellular space] <=> O2 [periplasm]

233. O2 Transport (Diffusion), periplasmatic
   O2 [periplasm] <=> O2 [cytosol]

234. octadecanoate (n-C18:0) diffusion extracellular to periplasm
   octadecanoate (n-C18:0) [extracellular space] <=> octadecanoate (n-C18:0) [periplasm]

235. Octadecanoate transport via proton symport, periplasmatic
   H+ [periplasm] + octadecanoate (n-C18:0) [periplasm] => H+ [cytosol] + octadecanoate (n-C18:0) [cytosol]

236. Oxalate secretion by diffusion, periplasmatic
   oxalate(2-) [cytosol] => oxalate(2-) [periplasm]

237. oxalate(2-) diffusion extracellular to periplasm
   oxalate(2-) [extracellular space] <=> oxalate(2-) [periplasm]

238. Lead diffusion extracellular to periplasm
   Lead [extracellular space] <=> Lead [periplasm]

239. Lead (Pb+2) ABC transporter, periplasmatic
   ATP [cytosol] + H2O [cytosol] + Lead [cytosol] => ADP [cytosol] + H+ [cytosol] + Lead [periplasm] + phosphate [cytosol]

240. Protoheme diffusion extracellular to periplasm
   Protoheme [extracellular space] <=> Protoheme [periplasm]

241. Heme transport via ABC system, periplasmatic
   ATP [cytosol] + H2O [cytosol] + Protoheme [periplasm] => ADP [cytosol] + H+ [cytosol] + Protoheme [cytosol] + phosphate [cytosol]

242. L-phenylalanine diffusion extracellular to periplasm
   L-phenylalanine [extracellular space] <=> L-phenylalanine [periplasm]

243. L-phenylalanine reversible transport via proton symport, periplasmatic
   H+ [periplasm] + L-phenylalanine [periplasm] <=> H+ [cytosol] + L-phenylalanine [cytosol]

244. phosphate transport via ABC system, periplasmatic
   ATP [cytosol] + H2O [cytosol] + phosphate [periplasm] => ADP [cytosol] + H+ [cytosol] + 2 phosphate [cytosol]

245. PIt6b irreversible, periplasmatic
   H+ [periplasm] + phosphate [periplasm] => H+ [cytosol] + phosphate [cytosol]

246. PIt7ir, periplasmatic
   3 Sodium [periplasm] + phosphate [periplasm] => 3 Sodium [cytosol] + phosphate [cytosol]

247. hydrogenphosphate diffusion extracellular to periplasm
   phosphate [extracellular space] <=> phosphate [periplasm]

248. (R)-Pantothenate diffusion extracellular to periplasm
   (R)-Pantothenate [extracellular space] <=> (R)-Pantothenate [periplasm]

249. Pantothenate sodium symporter, periplasmatic
   Sodium [periplasm] + (R)-Pantothenate [periplasm] => Sodium [cytosol] + (R)-Pantothenate [cytosol]

250. propionate diffusion extracellular to periplasm
   Propionate [extracellular space] <=> Propionate [periplasm]

251. propionate transport in via proton symport irreversible, periplasmatic
   H+ [periplasm] + Propionate [periplasm] => H+ [cytosol] + Propionate [cytosol]

252. Propionate transport via proton symport reversible, periplasmatic
   H+ [cytosol] + Propionate [cytosol] <=> H+ [periplasm] + Propionate [periplasm]

253. Diphosphate exporter, periplasmatic
   Diphosphate [cytosol] => Diphosphate [periplasm]

254. Diphosphate diffusion extracellular to periplasm
   Diphosphate [extracellular space] <=> Diphosphate [periplasm]

255. Phenylpropanoate diffusion extracellular to periplasm
   Phenylpropanoate [extracellular space] <=> Phenylpropanoate [periplasm]

256. 3-phenylpropionate transport via proton symport, reversible, periplasmatic
   H+ [periplasm] + Phenylpropanoate [periplasm] <=> H+ [cytosol] + Phenylpropanoate [cytosol]

257. L-proline diffusion extracellular to periplasm
   L-proline [extracellular space] <=> L-proline [periplasm]

258. L-proline transport via ABC system, periplasmatic
   ATP [cytosol] + H2O [cytosol] + L-proline [periplasm] => ADP [cytosol] + H+ [cytosol] + phosphate [cytosol] + L-proline [cytosol]

259. L-Proline Reversible Transport via Proton Symport, periplasmatic
   H+ [periplasm] + L-proline [periplasm] <=> H+ [cytosol] + L-proline [cytosol]

260. Na+/Proline-L Symporter, periplasmatic
   Sodium [periplasm] + L-proline [periplasm] => Sodium [cytosol] + L-proline [cytosol]

261. Putrescine diffusion extracellular to periplasm
   Putrescine [extracellular space] <=> Putrescine [periplasm]

262. Putrescine-ABC transport, periplasmatic, EC 3.6.3.31
   ATP [cytosol] + H2O [cytosol] + Putrescine [periplasm] => ADP [cytosol] + H+ [cytosol] + phosphate [cytosol] + Putrescine [cytosol]

263. Pyridoxamine diffusion extracellular to periplasm
   Pyridoxamine [extracellular space] <=> Pyridoxamine [periplasm]

264. Pyridoxamine transport via ECF transporter, periplasmatic
   ATP [cytosol] + H2O [cytosol] + Pyridoxamine [periplasm] => ADP [cytosol] + H+ [cytosol] + phosphate [cytosol] + Pyridoxamine [cytosol]

265. Pyridoxine diffusion extracellular to periplasm
   Pyridoxine [extracellular space] <=> Pyridoxine [periplasm]

266. Pyridoxine transport via ECF transporter, periplasmatic
   ATP [cytosol] + H2O [cytosol] + Pyridoxine [periplasm] => ADP [cytosol] + H+ [cytosol] + phosphate [cytosol] + Pyridoxine [cytosol]

267. Pyridoxal diffusion extracellular to periplasm
   Pyridoxal [extracellular space] <=> Pyridoxal [periplasm]

268. Pyridoxal transport via ECF transporter, periplasmatic
   ATP [cytosol] + H2O [cytosol] + Pyridoxal [periplasm] => ADP [cytosol] + H+ [cytosol] + phosphate [cytosol] + Pyridoxal [cytosol]

269. pyruvate diffusion extracellular to periplasm
   Pyruvate [extracellular space] <=> Pyruvate [periplasm]

270. D-ribose diffusion extracellular to periplasm
   D-ribose [extracellular space] <=> D-ribose [periplasm]

271. D-ribose transport via ABC system, periplasmatic, EC 3.6.3.17
   ATP [cytosol] + H2O [cytosol] + D-ribose [periplasm] => ADP [cytosol] + H+ [cytosol] + phosphate [cytosol] + D-ribose [cytosol]

272. D-ribose transport out via ABC system, periplasmatic
   ATP [cytosol] + H2O [cytosol] + D-ribose [cytosol] => ADP [cytosol] + H+ [cytosol] + phosphate [cytosol] + D-ribose [periplasm]

273. Salicin diffusion extracellular to periplasm
   Salicin [extracellular space] <=> Salicin [periplasm]

274. salicin transport via PEP:Pyr PTS, periplasmatic
   Phosphoenolpyruvate [cytosol] + Salicin [periplasm] => Pyruvate [cytosol] + Salicin 6-phosphate [cytosol]

275. D-glucitol diffusion extracellular to periplasm
   D-glucitol [extracellular space] <=> D-glucitol [periplasm]

276. D sorbitol transport via PEPPyr PTS, periplasmatic
   Phosphoenolpyruvate [cytosol] + D-glucitol [periplasm] => Pyruvate [cytosol] + D-Sorbitol 6-phosphate [cytosol]

277. L-serine diffusion extracellular to periplasm
   L-serine [extracellular space] <=> L-serine [periplasm]

278. L-serine reversible transport via proton symport, periplasmatic
   H+ [periplasm] + L-serine [periplasm] <=> H+ [cytosol] + L-serine [cytosol]

279. sulfate diffusion extracellular to periplasm
   sulfate [extracellular space] <=> sulfate [periplasm]

280. sulfate transport in via proton symport, periplasmatic
   H+ [periplasm] + sulfate [periplasm] <=> H+ [cytosol] + sulfate [cytosol]

281. sulfate transport via ABC system, periplasmatic, EC 3.6.3.25
   ATP [cytosol] + H2O [cytosol] + sulfate [periplasm] => ADP [cytosol] + H+ [cytosol] + phosphate [cytosol] + sulfate [cytosol]

282. Spermidine diffusion extracellular to periplasm
   Spermidine [extracellular space] <=> Spermidine [periplasm]

283. spermidine transport via ABC system, periplasmatic, EC 3.6.3.31
   ATP [cytosol] + H2O [cytosol] + Spermidine [periplasm] => ADP [cytosol] + H+ [cytosol] + phosphate [cytosol] + Spermidine [cytosol]

284. Dopamine transport out via proton symport, periplasmatic
   H+ [cytosol] + Serotonin [cytosol] => H+ [periplasm] + Serotonin [periplasm]

285. serotonin(1+) diffusion extracellular to periplasm
   Serotonin [extracellular space] <=> Serotonin [periplasm]

286. Stachyose diffusion extracellular to periplasm
   Stachyose [extracellular space] <=> Stachyose [periplasm]

287. stachyose transport via ABC system (import), periplasmatic
   ATP [cytosol] + H2O [cytosol] + Stachyose [periplasm] => ADP [cytosol] + H+ [cytosol] + phosphate [cytosol] + Stachyose [cytosol]

288. Succinate diffusion extracellular to periplasm
   Succinate [extracellular space] <=> Succinate [periplasm]

289. Succintate transport via proton symport (3 H), periplasmatic
   3 H+ [periplasm] + Succinate [periplasm] => 3 H+ [cytosol] + Succinate [cytosol]

290. succinate transport via proton symport, periplasmatic
   H+ [periplasm] + Succinate [periplasm] <=> H+ [cytosol] + Succinate [cytosol]

291. Sucrose diffusion extracellular to periplasm
   Sucrose [extracellular space] <=> Sucrose [periplasm]

292. sucrose transport via PEP:Pyr PTS, periplasmatic
   Phosphoenolpyruvate [cytosol] + Sucrose [periplasm] => Pyruvate [cytosol] + Sucrose 6-phosphate [cytosol]

293. Taurine diffusion extracellular to periplasm
   Taurine [extracellular space] <=> Taurine [periplasm]

294. taurine transport via ABC system, periplasmatic, EC 3.6.3.36
   ATP [cytosol] + H2O [cytosol] + Taurine [periplasm] => ADP [cytosol] + H+ [cytosol] + phosphate [cytosol] + Taurine [cytosol]

295. Thiamin diffusion extracellular to periplasm
   Thiamin [extracellular space] <=> Thiamin [periplasm]

296. thiamine transport via ABC system, periplasmatic
   ATP [cytosol] + H2O [cytosol] + Thiamin [periplasm] => ADP [cytosol] + H+ [cytosol] + phosphate [cytosol] + Thiamin [cytosol]

297. Thymidine diffusion extracellular to periplasm
   Thymidine [extracellular space] <=> Thymidine [periplasm]

298. Thymidine Transport in via Proton Symport Reversible, periplasmatic
   H+ [periplasm] + Thymidine [periplasm] <=> H+ [cytosol] + Thymidine [cytosol]

299. Trimethylamine N-oxide diffusion extracellular to periplasm
   Trimethylamine N-oxide [extracellular space] <=> Trimethylamine N-oxide [periplasm]

300. trimethylamine diffusion extracellular to periplasm
   trimethylamine [extracellular space] <=> trimethylamine [periplasm]

301. Trehalose diffusion extracellular to periplasm
   Trehalose [extracellular space] <=> Trehalose [periplasm]

302. trehalose transport via PEP:Pyr PTS, periplasmatic, EC 2.7.1.69
   Phosphoenolpyruvate [cytosol] + Trehalose [periplasm] => Pyruvate [cytosol] + alpha,alpha-Trehalose 6-phosphate [cytosol]

303. Tryptamine transport out via proton symport, periplasmatic
   H+ [cytosol] + Tryptamine [cytosol] => H+ [periplasm] + Tryptamine [periplasm]

304. Tryptamine diffusion extracellular to periplasm
   Tryptamine [extracellular space] <=> Tryptamine [periplasm]

305. tetradecanoate (n-C14:0) diffusion extracellular to periplasm
   tetradecanoate (n-C14:0) [extracellular space] <=> tetradecanoate (n-C14:0) [periplasm]

306. Tetradecanoate transport via proton symport, periplasmatic
   H+ [periplasm] + tetradecanoate (n-C14:0) [periplasm] => H+ [cytosol] + tetradecanoate (n-C14:0) [cytosol]

307. L-tyrosine diffusion extracellular to periplasm
   L-tyrosine [extracellular space] <=> L-tyrosine [periplasm]

308. L-tyrosine reversible transport via proton symport, periplasmatic
   H+ [periplasm] + L-tyrosine [periplasm] <=> H+ [cytosol] + L-tyrosine [cytosol]

309. uracil diffusion extracellular to periplasm
   uracil [extracellular space] <=> uracil [periplasm]

310. uracil transport in via proton symport, periplasmatic
   H+ [periplasm] + uracil [periplasm] => H+ [cytosol] + uracil [cytosol]

311. Uridine diffusion extracellular to periplasm
   Uridine [extracellular space] <=> Uridine [periplasm]

312. Uridine Transport in via Proton Symport Reversible, periplasmatic
   H+ [periplasm] + Uridine [periplasm] <=> H+ [cytosol] + Uridine [cytosol]

313. L-valine diffusion extracellular to periplasm
   L-valine [extracellular space] <=> L-valine [periplasm]

314. L-valine reversible transport via proton symport, periplasmatic
   H+ [periplasm] + L-valine [periplasm] <=> H+ [cytosol] + L-valine [cytosol]

315. Xanthine diffusion extracellular to periplasm
   Xanthine [extracellular space] <=> Xanthine [periplasm]

316. xanthine transport in via proton symport, periplasmatic
   H+ [periplasm] + Xanthine [periplasm] => H+ [cytosol] + Xanthine [cytosol]

Subsystem: Transport, periplasmatic